# Pentose and glucuronate interconversions - Shigella sp. PIB
KEGG pathway shig00040
Organism: Shigella sp. PIB (Prokaryotes > Bacteria > Enterobacteria > Shigella)
Projected from a reference pathway through KEGG orthologs, so not all of it need apply to this organism.
Only part of this genome's gene assignments is listed here.
Class: Metabolism > Carbohydrate metabolism

## Reactions
- UDP-glucose <=> UDP-glucuronate. UDP-glucose + H2O + 2 NAD+ <=> UDP-glucuronate + 2 NADH + 2 H+ (R00286, EC 1.1.1.22). Catalysed by UDPglucose 6-dehydrogenase: ugd (LXH19_08900).
- beta-D-Glucuronoside => D-Glucuronate. H2O + beta-D-Glucuronoside <=> D-Glucuronate + Alcohol (R01478, EC 3.2.1.31). Catalysed by beta-glucuronidase: uidA (LXH19_10895).
- D-Xylulose <=> D-Xylulose 5-phosphate. ATP + D-Xylulose <=> ADP + D-Xylulose 5-phosphate (R01639, EC 2.7.1.17). Catalysed by xylulokinase: xylB (LXH19_00815).
- D-Glucose 1-phosphate => UDP-glucose. UTP + D-Glucose 1-phosphate <=> Diphosphate + UDP-glucose (R00289, EC 2.7.7.9). Catalysed by UTP--glucose-1-phosphate uridylyltransferase: galF (LXH19_08840), galU (LXH19_12550).
- D-Glucuronate <=> D-Fructuronate (R01482, EC 5.3.1.12). Catalysed by glucuronate isomerase: uxaC (LXH19_03235).
- D-Mannonate <=> 2-Dehydro-3-deoxy-D-gluconate. D-Mannonate <=> 2-Dehydro-3-deoxy-D-gluconate + H2O (R05606, EC 4.2.1.8). Catalysed by mannonate dehydratase: rspA (LXH19_11085).
- D-Galacturonate <=> D-Tagaturonate (R01983, EC 5.3.1.12). Catalysed by glucuronate isomerase: uxaC.
- D-Tagaturonate => D-Altronate. D-Altronate + NAD+ <=> D-Tagaturonate + NADH + H+ (R02555, EC 1.1.1.58). Catalysed by tagaturonate reductase: uxaB (LXH19_11215).
- 3-Dehydro-L-gulonate <=> (4R,5S)-4,5,6-Trihydroxy-2,3-dioxohexanoate. 3-Dehydro-L-gulonate + NAD+ <=> (4R,5S)-4,5,6-Trihydroxy-2,3-dioxohexanoate + NADH + H+ (R02637, EC 1.1.1.130). Catalysed by 3-dehydro-L-gulonate 2-dehydrogenase: yiaK (LXH19_00760).
- 3-Dehydro-L-gulonate <=> (4R,5S)-4,5,6-Trihydroxy-2,3-dioxohexanoate. 3-Dehydro-L-gulonate + NADP+ <=> (4R,5S)-4,5,6-Trihydroxy-2,3-dioxohexanoate + NADPH + H+ (R02639, EC 1.1.1.130). Catalysed by 3-dehydro-L-gulonate 2-dehydrogenase: yiaK.
- 3-Dehydro-L-gulonate => 3-Dehydro-L-gulonate 6-phosphate. 3-Dehydro-L-gulonate + ATP <=> 3-Dehydro-L-gulonate 6-phosphate + ADP (R07127, EC 2.7.1.53). Catalysed by L-xylulokinase: lyxK (LXH19_00735).
- 3-Dehydro-L-gulonate 6-phosphate => L-Xylulose 5-phosphate. 3-Dehydro-L-gulonate 6-phosphate + H+ <=> L-Xylulose 5-phosphate + CO2 (R07125, EC 4.1.1.85). Catalysed by 3-dehydro-L-gulonate-6-phosphate decarboxylase: ulaD (LXH19_00730), ulaD (LXH19_19800).
- L-Xylulose <=> L-Xylulose 5-phosphate. ATP + L-Xylulose <=> ADP + L-Xylulose 5-phosphate (R01901, EC 2.7.1.53). Catalysed by L-xylulokinase: lyxK.
- L-Xylulose <=> L-Xylulose 1-phosphate. ATP + L-Xylulose <=> ADP + L-Xylulose 1-phosphate (R01902, EC 2.7.1.5). Catalysed by rhamnulokinase: rhaB (LXH19_21335).
- L-Xylulose 1-phosphate <=> Glycerone phosphate + Glycolaldehyde (R01785, EC 4.1.2.19). Catalysed by rhamnulose-1-phosphate aldolase: rhaD (LXH19_21345).
- D-Xylose <=> D-Xylulose (R01432, EC 5.3.1.5). Catalysed by xylose isomerase: xylA (LXH19_00810).
- 2-Dehydro-3-deoxy-D-gluconate <=> (4S)-4,6-Dihydroxy-2,5-dioxohexanoate. 2-Dehydro-3-deoxy-D-gluconate + NAD+ <=> (4S)-4,6-Dihydroxy-2,5-dioxohexanoate + NADH + H+ (R01542, EC 1.1.1.127). Catalysed by 2-dehydro-3-deoxy-D-gluconate 5-dehydrogenase: kduD (LXH19_04715).
- D-Ribulose 5-phosphate <=> D-Xylulose 5-phosphate (R01529, EC 5.1.3.1). Catalysed by ribulose-phosphate 3-epimerase: rpe (LXH19_01845).
- D-Arabinose <=> D-Ribulose (R01577, EC 5.3.1.3). Catalysed by L-fucose/D-arabinose isomerase: fucI (LXH19_04915).
- D-Ribulose <=> D-Ribulose 5-phosphate. ATP + D-Ribulose <=> ADP + D-Ribulose 5-phosphate (R01526, EC 2.7.1.16). Catalysed by L-ribulokinase: araB (LXH19_18470).
- D-Ribulose => D-Ribulose 1-phosphate. ATP + D-Ribulose <=> ADP + D-Ribulose 1-phosphate (R12695, EC 2.7.1.51). Catalysed by L-fuculokinase: fucK (LXH19_04910).
- D-Ribulose 1-phosphate <=> Glycerone phosphate + Glycolaldehyde (R12696, EC 4.1.2.17). Catalysed by L-fuculose-phosphate aldolase: fucA (LXH19_04925).
- L-Arabinose <=> L-Ribulose (R01761, EC 5.3.1.4). Catalysed by L-arabinose isomerase: araA (LXH19_18475).
- L-Ribulose <=> L-Ribulose 5-phosphate. ATP + L-Ribulose <=> ADP + L-Ribulose 5-phosphate (R02439, EC 2.7.1.16). Catalysed by L-ribulokinase: araB.
- L-Ribulose 5-phosphate <=> D-Xylulose 5-phosphate (R05850, EC 5.1.3.4). Catalysed by L-ribulose-5-phosphate 4-epimerase: araD (LXH19_00720), araD (LXH19_18480), ulaF (LXH19_19790).
